Sesquiterpenoid and triterpenoid biosynthesis in Intrasporangium calvum (strain ATCC 23552 / DSM 43043 / JCM 3097 / NBRC 12989 / 7 KIP)
Subsystem of Path2Models BMID000000140455, a genome-scale metabolic model of Intrasporangium calvum (strain ATCC 23552 / DSM 43043 / JCM 3097 / NBRC 12989 / 7 KIP). It holds 1 reaction.
The model assigns no subsystems; reactions are grouped by the KEGG pathway of their KEGG reaction, so a group may be only a fragment of its pathway. Arrows are two-way because the pipeline did not curate directions.

1. 2-trans,6-trans-farnesol:NADP+ 1-oxidoreductase, EC 1.1.1.216
   H(+) + (2E,6E)-farnesal + NADPH <=> (2E,6E)-farnesol + NADP(+)  (intracellular)
   KEGG R03264